One subsystem of SRR9275468.asm1 (Gibbons-Lab/2021_microbiome_course_data), a genome-scale metabolic model of an organism or community that the file does not name: 65 reactions and 51 genes.
The model file names no subsystems; reactions are grouped by the subsystem or pathway that their identifiers have in BiGG, VMH, KEGG or MetaCyc, so a group may be only a fragment of its pathway.

- Calcium [cytosol] + Sodium [periplasm] <-> Calcium [periplasm] + Sodium [cytosol]. Calcium / sodium antiporter (1:1), encoded by k79_136_19.
- ATP [cytosol] + Copper [cytosol] + H2O [cytosol] -> ADP [cytosol] + Copper [periplasm] + H+ [cytosol] + Phosphate [cytosol]. Copper (Cu+2) ABC transporter (periplasm) (EC 3.6.3.4), encoded by k79_102_26 or k79_109_6.
- 2-3-dihydroxybenzoylserine trimer-Fe-III [extracellular space] + H+ [periplasm] -> 2-3-dihydroxybenzoylserine trimer-Fe-III [periplasm] + H+ [cytosol]. 23dhbsz3  Fe III import, encoded by k79_377_44.
- ATP [cytosol] + 2-3-dihydroxybenzoylserine trimer-Fe-III [periplasm] + H2O [cytosol] -> ADP [cytosol] + 2-3-dihydroxybenzoylserine trimer-Fe-III [cytosol] + H+ [cytosol] + Phosphate [cytosol]. 23dhbsz3 Fe III transport via ABC system periplasm, encoded by k79_135_56 and k79_377_54.
- Flavin adenine dinucleotide reduced + 2 2-3-dihydroxybenzoylserine trimer-Fe-III -> 2 2-3-dihydroxybenzoylserine trimer + Flavin adenine dinucleotide oxidized + 2 Fe2+ + 4 H+ in the cytosol. Fe3dhbzs3 Fe III reduction and offloading, no gene assigned.
- 2-3-dihydroxybenzoylserine trimer + H2O -> 2-3-dihydroxybenzoylserine dimer + 2,3-dihydroxybenzoylserine + H+ in the cytosol. 23DHBS polymer hydrolase, no gene assigned.
- 2-3-dihydroxybenzoylserine dimer + H2O -> 2 2,3-dihydroxybenzoylserine + H+ in the cytosol. 23DHBS polymer hydrolase, no gene assigned.
- Fe2+ [cytosol] + H+ [periplasm] -> Fe2+ [periplasm] + H+ [cytosol]. Iron (Fe+2) transport out via proton antiport (periplasm), encoded by k79_56_24.
- ATP [cytosol] + Fe2+ [periplasm] + H2O [cytosol] -> ADP [cytosol] + Fe2+ [cytosol] + H+ [cytosol] + Phosphate [cytosol]. Iron (II) transport via ABC system (periplasm), encoded by k79_261_214 or k79_46_57.
- 4 Fe2+ + 4 H+ + O2 -> 4 Iron (Fe3+) + 2 H2O in the cytosol. Ferroxidase (EC 1.16.3.1), encoded by k79_142_4.
- Fe2+ [periplasm] + H+ [periplasm] -> Fe2+ [cytosol] + H+ [cytosol]. Iron (II) transport in via proton symport (periplasm), encoded by k79_351_1.
- 4 Fe2+ + 4 H+ + O2 -> 4 Iron (Fe3+) + 2 H2O in the periplasm. Ferroxidase (EC 1.16.3.1), no gene assigned.
- ATP [cytosol] + Iron (Fe3+) [periplasm] + H2O [cytosol] -> ADP [cytosol] + Iron (Fe3+) [cytosol] + H+ [cytosol] + Phosphate [cytosol]. Iron (III) transport via ABC system (periplasm to cytoplasm) (EC 3.6.3.30), encoded by k79_140_30.
- ATP [cytosol] + Fe(III)dicitrate [periplasm] + H2O [cytosol] -> ADP [cytosol] + 2 Citrate [cytosol] + Iron (Fe3+) [cytosol] + H+ [cytosol] + Phosphate [cytosol]. Iron transport from ferric-dicitrate via ABC system (periplasm), encoded by (k79_135_56 and k79_377_19) or (k79_377_20 and k79_415_53) or (k79_377_20 and k79_377_54 and k79_377_55).
- ATP [cytosol] + Fe-enterobactin [periplasm] + H2O [cytosol] -> ADP [cytosol] + Fe-enterobactin [cytosol] + H+ [cytosol] + Phosphate [cytosol]. Fe-enterobactin transport via ABC system (periplasm) (EC 3.6.3.34), encoded by (k79_135_56 and k79_377_54) or (k79_135_56 and k79_377_20 and k79_377_54).
- Flavin adenine dinucleotide reduced + 2 Fe-enterobactin -> 2 Enterochelin + Flavin adenine dinucleotide oxidized + 2 Fe2+ + 2 H+ in the cytosol. Fe-enterobactin reduction (Fe(III)-unloading), no gene assigned.
- Enterochelin [periplasm] + H+ [periplasm] -> Enterochelin [extracellular space] + H+ [cytosol]. Enterochelin transport (secretion periplasm), no gene assigned.
- Hydrogen sulfide + 2 O2 -> 2 H+ + Sulfate in the cytosol. Hydrogen sulfide oxidation, spontaneous (no gene).
- ATP [cytosol] + H2O [cytosol] + Mercury charged 2 [cytosol] -> ADP [cytosol] + H+ [cytosol] + Mercury charged 2 [periplasm] + Phosphate [cytosol]. Mercury (Hg+2) ABC transporter (periplasm), encoded by k79_102_26.
- H+ [periplasm] + Mercury charged 2 [cytosol] -> H+ [cytosol] + Mercury charged 2 [periplasm]. Mercury (Hg+2) transport out via proton antiport (periplasm), encoded by k79_56_24.
- Magnesium [periplasm] -> Magnesium [cytosol]. Magnesium (+2) transport in via diffusion, encoded by k79_261_152.
- ATP [cytosol] + H2O [cytosol] + Magnesium [periplasm] -> ADP [cytosol] + H+ [cytosol] + Magnesium [cytosol] + Phosphate [cytosol]. Magnesium (Mg+2) ABC transporter (ubtake, periplasm) (EC 3.6.3.2), encoded by k79_366_44 or (k79_241_58 and k79_261_152).
- 2 H+ [periplasm] + Sodium [cytosol] -> 2 H+ [cytosol] + Sodium [periplasm]. Sodium proton antiporter (H:NA is 2) (periplasm), encoded by k79_253_35.
- H+ [periplasm] + Sodium [cytosol] -> H+ [cytosol] + Sodium [periplasm]. Sodium transport out via proton antiport (cytoplasm to periplasm), encoded by k79_184_24 or k79_241_99 or k79_242_6.
- Ammonium [periplasm] <-> Ammonium [cytosol]. Ammonia reversible transport (periplasm), encoded by k79_356_70 (can also be spontaneous).
- O2 [periplasm] <-> O2 [cytosol]. O2 transport via diffusion (periplasm), spontaneous (no gene).
- H+ [periplasm] + Phosphate [periplasm] -> H+ [cytosol] + Phosphate [cytosol]. Phosphate reversible transport via symport (periplasm), encoded by k79_384_7.
- Phosphate [cytosol] -> Phosphate [periplasm]. Phosphate export via facillated diffusion (periplasm), encoded by k79_366_41.
- ATP [cytosol] + H2O [cytosol] + Phosphate [periplasm] -> ADP [cytosol] + H+ [cytosol] + 2 Phosphate [cytosol]. Phosphate transport via ABC system (uptake, periplasm) (EC 3.6.3.27), encoded by k79_267_10 and k79_267_11 and k79_267_9.
- H+ [periplasm] + Salmochelin-S2-Fe-III [extracellular space] -> H+ [cytosol] + Salmochelin-S2-Fe-III [periplasm]. Salmochelin s2 Fe III import, encoded by k79_228_16.
- ATP [cytosol] + H2O [cytosol] + Salmochelin-S2-Fe-III [periplasm] -> ADP [cytosol] + H+ [cytosol] + Phosphate [cytosol] + Salmochelin-S2-Fe-III [cytosol]. Salmochelin s2 Fe III transport via ABC system periplasm, encoded by (k79_135_56 and k79_377_54) or (k79_135_56 and k79_377_20 and k79_377_54).
- Flavin adenine dinucleotide reduced + 2 Salmochelin-S2-Fe-III -> Flavin adenine dinucleotide oxidized + 2 Fe2+ + 4 H+ + 2 Salmochelin-S2 in the cytosol. Salmochelin s2 Fe III reduction and offloading, no gene assigned.
- H2O + Salmochelin-S2 -> Salmochelin-S1 + Salmochelin-SX in the cytosol. Salmochelin s2 hydrolase, no gene assigned.
- H2O + Salmochelin-S1 -> 2,3-dihydroxybenzoylserine + Salmochelin-SX + H+ in the cytosol. Salmochelin s1 hydrolase, no gene assigned.
- ATP [cytosol] + H2O [cytosol] + Salmochelin-S4-Fe-III [periplasm] -> ADP [cytosol] + H+ [cytosol] + Phosphate [cytosol] + Salmochelin-S4-Fe-III [cytosol]. Salmochelin S4 Fe III transport via ABC system periplasm, encoded by (k79_135_56 and k79_377_54) or (k79_135_56 and k79_377_20 and k79_377_54).
- Flavin adenine dinucleotide reduced + 2 Salmochelin-S4-Fe-III -> Flavin adenine dinucleotide oxidized + 2 Fe2+ + 4 H+ + 2 Salmochelin-S4 in the cytosol. Salmochelin S4 Fe III reduction Fe III unloading, no gene assigned.
- H+ [periplasm] + Salmochelin-S4 [periplasm] -> H+ [cytosol] + Salmochelin-S4 [extracellular space]. Salmochelin S4 transport secretion periplasm, no gene assigned.
- Selenite [extracellular space] <-> Selenite [cytosol]. Selenite transport via diffusion, cytosol, no gene assigned.
- ATP [cytosol] + H2O [cytosol] + Selenate [periplasm] -> ADP [cytosol] + H+ [cytosol] + Phosphate [cytosol] + Selenate [cytosol]. Selenatenate transport via ABC system (periplasm), encoded by k79_317_8 or k79_376_18.
- Selenate [extracellular space] <-> Selenate [cytosol]. SELt, no gene assigned.
- 2 H+ [periplasm] + Selenate [periplasm] -> 2 H+ [cytosol] + Selenate [cytosol]. Selenate transport via proton symport (periplasm), encoded by k79_376_18.
- ATP [cytosol] + H2O [cytosol] + Selenite [periplasm] -> ADP [cytosol] + H+ [cytosol] + Phosphate [cytosol] + Selenite [cytosol]. Selenite ABC transporter (periplasm), encoded by k79_376_18.
- H+ [periplasm] + Selenite [periplasm] -> H+ [cytosol] + Selenite [cytosol]. Selenite transport via proton symport (periplasm), encoded by k79_376_18.
- H+ [periplasm] + Sulfate [periplasm] -> H+ [cytosol] + Sulfate [cytosol]. Sulfate transport in via proton symport (periplasm to cytoplasm), encoded by k79_337_6.
- ATP [cytosol] + H2O [cytosol] + Sulfate [periplasm] -> ADP [cytosol] + H+ [cytosol] + Phosphate [cytosol] + Sulfate [cytosol]. Sulfate transport via ABC system (periplasm) (EC 3.6.3.25), encoded by k79_267_10 or k79_339_38 or k79_376_18 or k79_384_40.
- ATP [cytosol] + H2O [cytosol] + Thiosulfate [periplasm] -> ADP [cytosol] + H+ [cytosol] + Phosphate [cytosol] + Thiosulfate [cytosol]. Thiosulfate transport via ABC system (periplasm) (EC 3.6.3.25), encoded by k79_339_38 or k79_376_18.
- ATP [cytosol] + Cadmium [cytosol] + H2O [cytosol] -> ADP [cytosol] + Cadmium [periplasm] + H+ [cytosol] + Phosphate [cytosol]. Cadmium (Cd+2) ABC transporter (periplasm) (EC 3.6.3.3, 3.6.3.46), encoded by k79_102_26.
- Cadmium [periplasm] -> Cadmium [cytosol]. Cadmium (+2) transport in via permease (no H+), no gene assigned.
- Cadmium [cytosol] + H+ [periplasm] -> Cadmium [periplasm] + H+ [cytosol]. Cadmium (Cd+2) transport out via proton antiport (periplasm), encoded by k79_56_24.
- 2 Chloride [cytosol] + H+ [periplasm] -> 2 Chloride [periplasm] + H+ [cytosol]. Chloride transport out via proton antiport (2:1) (periplasm), encoded by k79_135_63 or k79_99_19.
- Chloride [periplasm] -> Chloride [cytosol]. Chloride ion transport in via diffusion (periplasm), no gene assigned.
- ATP [cytosol] + Co2+ [cytosol] + H2O [cytosol] -> ADP [cytosol] + Co2+ [periplasm] + H+ [cytosol] + Phosphate [cytosol]. Cobalt (Co+2) ABC transporter (periplasm), encoded by k79_102_26 or k79_140_30.
- ATP [cytosol] + Co2+ [periplasm] + H2O [cytosol] -> ADP [cytosol] + Co2+ [cytosol] + H+ [cytosol] + Phosphate [cytosol]. Cobalt II transport via ABC system periplasm I, encoded by k79_140_30 or k79_151_34 or k79_317_39.
- Co2+ [cytosol] + H+ [periplasm] -> Co2+ [periplasm] + H+ [cytosol]. Cobalt (Co+2) transport out via proton antiport (periplasm), encoded by k79_56_24.
- ATP [cytosol] + H2O [cytosol] + Potassium [periplasm] -> ADP [cytosol] + H+ [cytosol] + Potassium [cytosol] + Phosphate [cytosol]. Potassium ABC transporter (periplasm) (EC 3.6.3.10, 3.6.3.12), encoded by (k79_48_10 and k79_48_9) or (k79_48_10 and k79_48_8 and k79_48_9) or (k79_48_10 and k79_48_6 and k79_48_8 and k79_48_9).
- H+ [periplasm] + Potassium [cytosol] -> H+ [cytosol] + Potassium [periplasm]. Potassium transport out via proton antiport (periplasm), encoded by k79_135_21 or k79_184_24 or k79_242_6 or k79_261_133 or k79_368_47.
- H+ [periplasm] + Potassium [periplasm] -> H+ [cytosol] + Potassium [cytosol]. Potassium transport in via proton symport (periplasm), encoded by k79_135_66 or k79_261_124 or (k79_261_123 and k79_261_124).
- H+ [periplasm] + Manganese [cytosol] -> H+ [cytosol] + Manganese [periplasm]. Manganese (Mn+2) transport out via proton antiport (periplasm), encoded by k79_56_24.
- ATP [cytosol] + H2O [cytosol] + Manganese [periplasm] -> ADP [cytosol] + H+ [cytosol] + Manganese [cytosol] + Phosphate [cytosol]. Manganese Mn2 transport via ABC system periplasm (EC 3.6.3.35), encoded by k79_261_214 or k79_56_12.
- ATP [cytosol] + H2O [cytosol] + Nickel [cytosol] -> ADP [cytosol] + H+ [cytosol] + Nickel [periplasm] + Phosphate [cytosol]. Nickle (Ni+2) ABC transporter (periplasm) (EC 3.6.3.24), encoded by k79_102_26.
- ATP [cytosol] + H2O [cytosol] + Nickel [periplasm] -> ADP [cytosol] + H+ [cytosol] + Nickel [cytosol] + Phosphate [cytosol]. Nickel transport via ABC system (uptake, periplasm) (EC 3.6.3.24), encoded by k79_140_30.
- H+ [periplasm] + Nickel [cytosol] -> H+ [cytosol] + Nickel [periplasm]. Nickle (Ni+2) transport out via proton antiport (periplasm), encoded by k79_56_24.
- ATP [cytosol] + H2O [cytosol] + Zinc [cytosol] -> ADP [cytosol] + H+ [cytosol] + Phosphate [cytosol] + Zinc [periplasm]. Zinc (Zn+2) ABC transporter, efflux (periplasm) (EC 3.6.3.5), encoded by k79_102_26.
- ATP [cytosol] + H2O [cytosol] + Zinc [periplasm] -> ADP [cytosol] + H+ [cytosol] + Phosphate [cytosol] + Zinc [cytosol]. Zinc (Zn+2) transport via ABC system (periplasm) (EC 3.6.3.5), encoded by k79_56_12 or (k79_261_214 and k79_56_12) or (k79_261_214 and k79_56_12 and k79_56_13).
- H+ [periplasm] + Zinc [cytosol] -> H+ [cytosol] + Zinc [periplasm]. Zinc (Zn+2) transport out via proton antiport (periplasm), encoded by k79_56_24.

Subsystem: Inorganic Ion Transport and Metabolism